A KEGG organism pathway
Organism: Cardinium endosymbiont of Oedothorax gibbosus (Prokaryotes > Bacteria > Bacteroidota > Cardinium)
Projected from a reference pathway through KEGG orthologs, so not all of it need apply to this organism.
Only part of this genome's gene assignments is listed here.

Reaction sequence 1 (genes listed for only part of it):
Step 1: D-Glucose 1-phosphate => dTDP-glucose. Reaction R02328.
Step 2: dTDP-glucose => dTDP-4-oxo-6-deoxy-D-glucose. dTDP-glucose <=> dTDP-4-oxo-6-deoxy-D-glucose + H2O (R06513, EC 4.2.1.46). Catalysed by dTDP-glucose 4,6-dehydratase: rffG (CAOE_0329).
Step 3: dTDP-4-oxo-6-deoxy-D-glucose <=> dTDP-4-dehydro-beta-L-rhamnose (R06514, EC 5.1.3.13). Catalysed by dTDP-4-dehydrorhamnose 3,5-epimerase: rfbC (CAOE_0012).
Step 4: dTDP-4-dehydro-beta-L-rhamnose => dTDP-L-rhamnose. dTDP-L-rhamnose + NADP+ <=> dTDP-4-dehydro-beta-L-rhamnose + NADPH + H+ (R02777, EC 1.1.1.133). Catalysed by dTDP-4-dehydrorhamnose reductase: rfbD (CAOE_0404).

Further reactions:
- UDP-N-acetyl-alpha-D-glucosamine => UDP-N-acetyl-3-(1-carboxyvinyl)-D-glucosamine. Phosphoenolpyruvate + UDP-N-acetyl-alpha-D-glucosamine <=> UDP-N-acetyl-3-(1-carboxyvinyl)-D-glucosamine + Orthophosphate (R00660, EC 2.5.1.7). Catalysed by UDP-N-acetylglucosamine 1-carboxyvinyltransferase: murA (CAOE_0574).
- UDP-N-acetyl-3-(1-carboxyvinyl)-D-glucosamine => UDP-N-acetylmuramate. UDP-N-acetylmuramate + NAD+ <=> UDP-N-acetyl-3-(1-carboxyvinyl)-D-glucosamine + NADH + H+ (R03191, EC 1.3.1.98). Catalysed by UDP-N-acetylmuramate dehydrogenase: murB (CAOE_0357).
- UDP-N-acetyl-3-(1-carboxyvinyl)-D-glucosamine => UDP-N-acetylmuramate. UDP-N-acetylmuramate + NADP+ <=> UDP-N-acetyl-3-(1-carboxyvinyl)-D-glucosamine + NADPH + H+ (R03192, EC 1.3.1.98). Catalysed by UDP-N-acetylmuramate dehydrogenase: murB.

Name of this pathway: Biosynthesis of nucleotide sugars - Cardinium endosymbiont of Oedothorax gibbosus
KEGG pathway ceng01250
Class: Pathway map
